KBase model GCF_001457475.1: Ubiquinone and other terpenoid-quinone biosynthesis
Organism: Achromobacter xylosoxidans
15 reactions and 27 genes.
The model file names no subsystems; reactions are grouped by the subsystem or pathway that their identifiers have in BiGG, VMH, KEGG or MetaCyc, so a group may be only a fragment of its pathway.

- 2-Oxoglutarate + L-Tyrosine <=> L-Glutamate + p-hydroxyphenylpyruvate in the cytosol. L-Tyrosine:2-oxoglutarate aminotransferase (EC 2.6.1.1, 2.6.1.5, 2.6.1.57), encoded by (AT699_RS15265 and AT699_RS26065 and AT699_RS08560 and AT699_RS30640 and AT699_RS14910 and AT699_RS22635 and AT699_RS03060 and AT699_RS23525 and AT699_RS20715 and AT699_RS03715 and AT699_RS10845 and AT699_RS26965 and AT699_RS26705 and AT699_RS15455 and AT699_RS20105) or (AT699_RS09850 and AT699_RS00960 and AT699_RS05730 and AT699_RS07955).
- O2 + p-hydroxyphenylpyruvate <=> CO2 + Homogentisate in the cytosol. 4-Hydroxyphenylpyruvate:oxygen oxidoreductase (hydroxylating,decarboxylating) (EC 1.13.11.27), encoded by AT699_RS03905.
- Chorismate => Pyruvate + 4-Hydroxybenzoate in the cytosol. chorismate pyruvate-lyase (4-hydroxybenzoate-forming) (EC 4.1.3.40), encoded by AT699_RS11845.
- 4-Hydroxybenzoate + Solanesyl diphosphate <=> PPi + H+ + Nonaprenyl-4-hydroxybenzoate in the cytosol. solanesyl-diphosphate:4-hydroxybenzoate nonaprenyltransferase (EC 2.5.1.39), encoded by AT699_RS30060.
- 4-Hydroxybenzoate + Farnesylfarnesylgeraniol => PPi + H+ + 3-Octaprenyl-4-hydroxybenzoate in the cytosol. all-trans-octaprenyl-diphosphate:4-hydroxybenzoate 3-octaprenyltransferase (EC 2.5.1.-, 2.5.1.39), encoded by AT699_RS30060.
- H+ + 3-Octaprenyl-4-hydroxybenzoate => CO2 + 2-Octaprenylphenol in the cytosol. 3-octaprenyl-4-hydroxybenzoate carboxy-lyase (EC 4.1.1.-), encoded by AT699_RS24545 or AT699_RS28050.
- NADPH + O2 + H+ + 2-Octaprenylphenol => H2O + NADP + 2-Octaprenyl-6-hydroxyphenol in the cytosol. rxn03394 (EC 1.14.13.-), encoded by AT699_RS02490.
- S-Adenosyl-L-methionine + 2-Octaprenyl-6-hydroxyphenol <=> S-Adenosyl-homocysteine + H+ + 2-Octaprenyl-6-methoxyphenol in the cytosol. S-adenosyl-L-methionine:3-(all-trans-octaprenyl)benzene-1,2-diol 2-O-methyltransferase (EC 2.1.1.222), encoded by AT699_RS07930.
- S-Adenosyl-L-methionine + 2-Octaprenyl-3-methyl-5-hydroxy-6-methoxy-1,4-benzoquinone <=> S-Adenosyl-homocysteine + H+ + Ubiquinone-8 in the cytosol. 3-demethylubiquinone-9 3-o-methyltransferase (EC 2.1.1.64), encoded by AT699_RS07930.
- SHCHC => H2O + Succinylbenzoate in the cytosol. (1R,6R)-6-hydroxy-2-succinylcyclohexa-2,4-diene-1-carboxylate hydrolyase (2-succinylbenzoate-forming) (EC 4.2.1.113), no gene assigned.
- ATP + CoA + Succinylbenzoate => PPi + AMP + H+ + Succinylbenzoyl-CoA in the cytosol. O-Succinylbenzoate:CoA ligase (AMP-forming) (EC 6.2.1.26), no gene assigned.
- Succinylbenzoyl-CoA => CoA + 1-4-Dihydroxy-2-naphthoate in the cytosol. O-Succinylbenzoyl-CoA 1,4-dihydroxy-2-naphthoate-lyase (EC 4.1.3.36), no gene assigned.
- Chorismate => Isochorismate in the cytosol. Chorismate hydroxymutase (EC 5.4.4.2, 5.4.99.6), no gene assigned.
- S-Adenosyl-L-methionine + 2-Octaprenyl-6-methoxy-1,4-benzoquinone => S-Adenosyl-homocysteine + H+ + 2-Octaprenyl-3-methyl-6-methoxy-1,4-benzoquinone in the cytosol. rxn03397_c0 (EC 2.1.1.201), no gene assigned.
- NADPH + O2 + H+ + 2-Octaprenyl-3-methyl-6-methoxy-1,4-benzoquinone => H2O + NADP + 2-Octaprenyl-3-methyl-5-hydroxy-6-methoxy-1,4-benzoquinone in the cytosol. 2-Octaprenyl-3-methyl-6-methoxy-1,4-benzoquinone ,NADPH2:oxygen oxidoreductase (EC 1.14.13.-), encoded by AT699_RS01845.